A KEGG organism pathway
Organism: Synechococcus sp. WH 8101 (Prokaryotes > Bacteria > Cyanobacteriota > Synechococcus)
The steps and any description are KEGG's general ones. This genome's genes are matched to them by orthology.
Only part of this genome's gene assignments is listed here.

[Reactions]
* D-Glucuronate <=> L-Gulonate. L-Gulonate + NADP+ <=> D-Glucuronate + NADPH + H+ (R01481, EC 1.1.1.2). Catalysed by alcohol dehydrogenase (NADP+): SynWH8101_1393.
* D-Ribulose <=> D-Ribulose 5-phosphate. ATP + D-Ribulose <=> ADP + D-Ribulose 5-phosphate (R01526, EC 2.7.1.47). Catalysed by D-ribulokinase: SynWH8101_0555.

Name of this pathway: Pentose and glucuronate interconversions - Synechococcus sp. WH 8101
KEGG pathway synu00040
Class: Metabolism > Carbohydrate metabolism
